Pyruvate metabolism I: anaplerotic reactions, PEP in Fusobacterium nucleatum subsp. nucleatum ATCC 25586
Subsystem of Fusobacterium nucleatum subsp. nucleatum ATCC 25586 SEED model (ModelSEED/ProjectNotebooks), a genome-scale metabolic model of Fusobacterium nucleatum subsp. nucleatum ATCC 25586. It holds 4 reactions and 4 genes.

1. Oxaloacetate carboxy-lyase (rxn00162), EC 4.1.1.3
   Oxaloacetate + H+ => CO2 + Pyruvate  (cytosol)
   Genes: peg.1952

2. ATP:pyruvate,orthophosphate phosphotransferase (rxn00151), EC 2.7.9.1
   ATP + Phosphate + Pyruvate + H+ <=> PPi + AMP + Phosphoenolpyruvate  (cytosol)
   Genes: peg.1372

3. ATP:pyruvate O2-phosphotransferase (rxn00148), EC 2.7.1.40
   ATP + Pyruvate <=> ADP + Phosphoenolpyruvate  (cytosol)
   Genes: peg.258

4. ATP:oxaloacetate carboxy-lyase (transphosphorylating) (rxn00247), EC 4.1.1.49
   ATP + Oxaloacetate + H+ => ADP + CO2 + Phosphoenolpyruvate  (cytosol)
   Genes: peg.1696

Genes: peg.1952, peg.1372, peg.258, peg.1696